Glycolysis / Gluconeogenesis - Lysinibacillus sp. 2017
KEGG pathway lyz00010
Organism: Lysinibacillus sp. 2017 (Prokaryotes > Bacteria > Bacilli > Lysinibacillus)
Projected from a reference pathway through KEGG orthologs, so not all of it need apply to this organism.
Class: Metabolism > Carbohydrate metabolism

[Gluconeogenesis, oxaloacetate => fructose-6P (module M00003, complete in this genome)]
(1) Oxaloacetate => Phosphoenolpyruvate. ATP + Oxaloacetate <=> ADP + Phosphoenolpyruvate + CO2 (R00341, EC 4.1.1.49). Catalysed by phosphoenolpyruvate carboxykinase (ATP): pckA (DCE79_13775).
(2) Phosphoenolpyruvate <=> 2-Phospho-D-glycerate. 2-Phospho-D-glycerate <=> Phosphoenolpyruvate + H2O (R00658, EC 4.2.1.11). Catalysed by enolase 1/2/3: eno (DCE79_15030).
(3) 2-Phospho-D-glycerate <=> 3-Phospho-D-glycerate (R01518, EC 5.4.2.11, 5.4.2.12). Catalysed by 2,3-bisphosphoglycerate-dependent phosphoglycerate mutase: DCE79_06970; 2,3-bisphosphoglycerate-independent phosphoglycerate mutase: DCE79_15035.
(4) 3-Phospho-D-glycerate <=> 3-Phospho-D-glyceroyl phosphate. ATP + 3-Phospho-D-glycerate <=> ADP + 3-Phospho-D-glyceroyl phosphate (R01512, EC 2.7.2.3). Catalysed by phosphoglycerate kinase: pgk (DCE79_15045).
(5) 3-Phospho-D-glyceroyl phosphate <=> D-Glyceraldehyde 3-phosphate. D-Glyceraldehyde 3-phosphate + Orthophosphate + NAD+ <=> 3-Phospho-D-glyceroyl phosphate + NADH + H+ (R01061, EC 1.2.1.12, 1.2.1.59). Catalysed by glyceraldehyde 3-phosphate dehydrogenase (phosphorylating): gap (DCE79_15050); glyceraldehyde-3-phosphate dehydrogenase (NAD(P)+) (phosphorylating): DCE79_13250. Alternatively: D-Glyceraldehyde 3-phosphate + Orthophosphate + NADP+ <=> 3-Phospho-D-glyceroyl phosphate + NADPH + H+ (R01063, EC 1.2.1.59). Catalysed by glyceraldehyde-3-phosphate dehydrogenase (NAD(P)+) (phosphorylating): DCE79_13250.
(6) D-Glyceraldehyde 3-phosphate <=> Glycerone phosphate (R01015, EC 5.3.1.1). Catalysed by triosephosphate isomerase (TIM): DCE79_15040.
(7) Glycerone phosphate + D-Glyceraldehyde 3-phosphate <=> D-Fructose 1,6-bisphosphate. D-Fructose 1,6-bisphosphate <=> Glycerone phosphate + D-Glyceraldehyde 3-phosphate (R01068, EC 4.1.2.13). Catalysed by fructose-bisphosphate aldolase, class II: DCE79_02275.
(8) D-Fructose 1,6-bisphosphate => D-Fructose 6-phosphate. D-Fructose 1,6-bisphosphate + H2O <=> D-Fructose 6-phosphate + Orthophosphate (R00762, EC 3.1.3.11). Catalysed by fructose-1,6-bisphosphatase II: glpX (DCE79_02290).

[Pyruvate oxidation, pyruvate => acetyl-CoA (module M00307, complete in this genome)]
(1) Pyruvate + Thiamin diphosphate => 2-(alpha-Hydroxyethyl)thiamine diphosphate. Pyruvate + Thiamin diphosphate <=> 2-(alpha-Hydroxyethyl)thiamine diphosphate + CO2 (R00014, EC 1.2.4.1). Catalysed by pyruvate dehydrogenase E1 component subunit alpha: pdhA (DCE79_03615); pyruvate dehydrogenase E1 component subunit beta: DCE79_03620.
(2) 2-(alpha-Hydroxyethyl)thiamine diphosphate + Enzyme N6-(lipoyl)lysine <=> [Dihydrolipoyllysine-residue acetyltransferase] S-acetyldihydrolipoyllysine + Thiamin diphosphate (R03270, EC 1.2.4.1). Catalysed by pyruvate dehydrogenase E1 component subunit alpha: pdhA; pyruvate dehydrogenase E1 component subunit beta: DCE79_03620.
(3) [Dihydrolipoyllysine-residue acetyltransferase] S-acetyldihydrolipoyllysine <=> Acetyl-CoA + Enzyme N6-(dihydrolipoyl)lysine. Acetyl-CoA + Enzyme N6-(dihydrolipoyl)lysine <=> CoA + [Dihydrolipoyllysine-residue acetyltransferase] S-acetyldihydrolipoyllysine (R02569, EC 2.3.1.12). Catalysed by pyruvate dehydrogenase E2 component (dihydrolipoyllysine-residue acetyltransferase): DCE79_03625.
* Alternative to steps 1-3: Pyruvate => Acetyl-CoA. Pyruvate + CoA + NAD+ <=> Acetyl-CoA + CO2 + NADH + H+ (R00209, EC 1.2.1.104). Catalysed by pyruvate dehydrogenase E1 component subunit alpha: pdhA; pyruvate dehydrogenase E1 component subunit beta: DCE79_03620; dihydrolipoyl dehydrogenase: lpdA (DCE79_10975), lpdA (DCE79_06205), lpdA (DCE79_03630); pyruvate dehydrogenase E2 component (dihydrolipoyllysine-residue acetyltransferase): DCE79_03625. Alternatively: 2 Reduced ferredoxin + Acetyl-CoA + CO2 + 2 H+ <=> 2 Oxidized ferredoxin + Pyruvate + CoA (R01196, EC 1.2.7.11). Catalysed by 2-oxoglutarate/2-oxoacid ferredoxin oxidoreductase subunit alpha: DCE79_04910; 2-oxoglutarate/2-oxoacid ferredoxin oxidoreductase subunit beta: DCE79_04915.
(4) Enzyme N6-(dihydrolipoyl)lysine <=> Enzyme N6-(lipoyl)lysine. Enzyme N6-(dihydrolipoyl)lysine + NAD+ <=> Enzyme N6-(lipoyl)lysine + NADH + H+ (R07618, EC 1.8.1.4). Catalysed by dihydrolipoyl dehydrogenase: lpdA.

[Glycolysis (Embden-Meyerhof pathway), glucose => pyruvate (module M00001, partly present)]
(1) alpha-D-Glucose => alpha-D-Glucose 6-phosphate. Reaction R01786 or R02189 or R09085. No gene is listed for this step.
(2) alpha-D-Glucose 6-phosphate <=> D-Fructose 6-phosphate (R13199, EC 5.3.1.9). Catalysed by glucose-6-phosphate isomerase: DCE79_04890.
(3) D-Fructose 6-phosphate => D-Fructose 1,6-bisphosphate. ATP + D-Fructose 6-phosphate <=> ADP + D-Fructose 1,6-bisphosphate (R00756, EC 2.7.1.11). Catalysed by 6-phosphofructokinase 1: pfkA (DCE79_13335).
(4) D-Fructose 1,6-bisphosphate <=> Glycerone phosphate + D-Glyceraldehyde 3-phosphate. Reaction R01068 (DCE79_02275), as in step 7 of module M00003.
(5) Glycerone phosphate <=> D-Glyceraldehyde 3-phosphate. Reaction R01015 (DCE79_15040), as in step 6 of module M00003.
(6) D-Glyceraldehyde 3-phosphate <=> 3-Phospho-D-glyceroyl phosphate. Reaction R01061 (gap, DCE79_13250), as in step 5 of module M00003. Alternatively: Reaction R01063 (DCE79_13250), as in step 5 of module M00003.
(7) 3-Phospho-D-glyceroyl phosphate <=> 3-Phospho-D-glycerate. Reaction R01512 (pgk), as in step 4 of module M00003.
(8) 3-Phospho-D-glycerate <=> 2-Phospho-D-glycerate. Reaction R01518 (DCE79_06970, DCE79_15035), as in step 3 of module M00003.
(9) 2-Phospho-D-glycerate <=> Phosphoenolpyruvate. Reaction R00658 (eno), as in step 2 of module M00003.
(10) Phosphoenolpyruvate => Pyruvate. ATP + Pyruvate <=> ADP + Phosphoenolpyruvate (R00200, EC 2.7.1.40). Catalysed by pyruvate kinase: pyk (DCE79_13330).

[Further reactions]
* alpha-D-Glucose <=> beta-D-Glucose (R01602, EC 5.1.3.3). Catalysed by aldose 1-epimerase: DCE79_14575.
* alpha-D-Glucose 6-phosphate <=> beta-D-Glucose 6-phosphate (R02739, EC 5.3.1.9). Catalysed by glucose-6-phosphate isomerase: DCE79_04890.
* alpha-D-Glucose 6-phosphate <=> beta-D-Fructose 6-phosphate (R02740, EC 5.3.1.9). Catalysed by glucose-6-phosphate isomerase: DCE79_04890.
* Acetate => Acetyl-CoA. ATP + Acetate + CoA <=> AMP + Diphosphate + Acetyl-CoA (R00235, EC 6.2.1.1). Catalysed by acetyl-CoA synthetase: DCE79_13425.
* Acetaldehyde <=> Acetate. Acetaldehyde + NAD+ + H2O <=> Acetate + NADH + H+ (R00710, EC 1.2.1.3). Catalysed by aldehyde dehydrogenase (NAD+): DCE79_03375.
* Acetaldehyde <=> Acetate. Acetaldehyde + NADP+ + H2O <=> Acetate + NADPH + H+ (R00711, EC 1.2.1.-). Catalysed by aldehyde dehydrogenase: DCE79_18080, DCE79_01795.
* Ethanol <=> Acetaldehyde. Ethanol + NAD+ <=> Acetaldehyde + NADH + H+ (R00754, EC 1.1.1.1). Catalysed by S-(hydroxymethyl)glutathione dehydrogenase / alcohol dehydrogenase: DCE79_11540.
* D-Glucose 1-phosphate <=> alpha-D-Glucose 6-phosphate (R00959, EC 5.4.2.2). Catalysed by phosphoglucomutase: DCE79_02965.

[Modules complete in this genome]
* Glycolysis, core module involving three-carbon compounds (M00002)
* Gluconeogenesis, oxaloacetate => fructose-6P (M00003)
* Pyruvate oxidation, pyruvate => acetyl-CoA (M00307)
